One subsystem of 673.18 (emmamglass/ProbioticsAndWomensHealth), a genome-scale metabolic model of Grimontia hollisae: 17 reactions and 30 genes.
The model file names no subsystems; reactions are grouped by the subsystem or pathway that their identifiers have in BiGG, VMH, KEGG or MetaCyc, so a group may be only a fragment of its pathway.
Gene identifiers with a prefix, such as gho:AL542_04165, appear to be sequence matches in KEGG and can belong to other species.

1. Phenylalanine Transaminase, EC 2.6.1.1, 2.6.1.5, 2.6.1.57
   Phenylpyruvate + L-Glutamate <-> L-Phenylalanine + 2-Oxoglutarate  (cytosol)
   Genes: gho:AL542_04165 or gho:AL542_01455 or gho:AL542_17950

2. L-Phenylalanine:Oxygen Oxidoreductase (Decarboxylating), EC 1.11.1.21, 1.11.1.7, 1.13.12.9
   O2 + L-Phenylalanine -> 2-Phenylacetamide + H2O + CO2  (cytosol)
   Genes: gho:AL542_02865 or gho:AL542_02315

3. 2-phenylacetamide amidohydrolase, EC 3.5.1.4
   H2O + H+ + 2-Phenylacetamide <-> NH3 + PACT  (cytosol)
   Genes: lagg:B0E33_10030 or vei:Veis_0353

4. Phenylacetate-Coa Ligase, EC 6.2.1.30
   PACT + ATP + CoA -> Phenylacetyl-CoA + PPi + AMP + 2 H+  (cytosol)
   Genes: dwd:DSCW_47150 or dalk:DSCA_28400 or dov:DSCO28_35770

5. Phenylacetyl-Coa:Oxygen Oxidoreductase (1,2-Epoxidizing), EC 1.14.13.149
   NADPH + O2 + H+ + Phenylacetyl-CoA -> 2-(1,2-Epoxy-1,2-dihydrophenyl)acetyl-CoA + H2O + NADP  (cytosol)
   Genes: pspi:PS2015_2785 or fbr:FBFL15_0299 or fbt:D770_21515 or rut:FIU92_20040 or mts:MTES_2792

6. phenylacetyl-CoA:quinone oxidoreductase, EC 1.17.5.1
   H2O + 2 Chinone + Phenylacetyl-CoA <-> Phenylglyoxylyl-CoA + 2 Quinol  (cytosol)
   Genes: shd:SUTH_01621 or shd:SUTH_01623

7. phenylglyoxylyl-CoA hydrolase, EC 3.1.2.25
   H2O + Phenylglyoxylyl-CoA -> CoA + H+ + Benzoylformate  (cytosol)
   Genes: shd:SUTH_01621 or shd:SUTH_01623

8. L-Phenylalanine,Tetrahydrobiopterin:Oxygen Oxidoreductase (4-Hydroxylating), EC 1.14.16.1
   Tetrahydrobiopterin + O2 + L-Phenylalanine -> H2O + L-Tyrosine + Dihydrobiopterin  (cytosol)
   Genes: gho:AL542_01530

9. N-Benzoylglycine amidohydrolase, EC 3.5.1.32
   Hippurate + H2O <-> Benzoate + Glycine  (cytosol)
   Genes: pkc:PKB_3307 or palh:B1H58_10745

10. 2,3-Dehydroadipyl-Coa Hydratase, EC 4.2.1.17
   (3S)-3-Hydroxyadipyl-CoA <-> 5-Carboxy-2-pentenoyl-CoA + H2O  (cytosol)
   Genes: dex:HWD60_13890 or gho:AL542_05195 or gho:AL542_09495

11. Caffeoyl-CoA O-methyltransferase, EC 2.1.1.104
   Caffeoyl-CoA + S-Adenosyl-L-methionine <-> Feruloyl-CoA + S-Adenosyl-homocysteine + H+  (cytosol)
   Genes: niw:Nisw_01010

12. 3-Hydroxyadipyl-Coa Dehydrogenase, EC 1.1.1.157, 1.1.1.35
   NAD + (3S)-3-Hydroxyadipyl-CoA <-> NADH + H+ + 3-Oxoadipyl-CoA  (cytosol)
   Genes: gho:AL542_05195 or gho:AL542_09495

13. Succinyl-CoA:acetyl-CoA C-acyltransferase, EC 2.3.1.-, 2.3.1.16, 2.3.1.174
   Acetyl-CoA + Succinyl-CoA <-> 3-Oxoadipyl-CoA + CoA  (cytosol)
   Genes: gho:AL542_05200 or gho:AL542_09500

14. Acetaldehyde Dehydrogenase (Acetylating), EC 1.2.1.10
   NAD + CoA + Acetaldehyde <-> NADH + Acetyl-CoA + H+  (cytosol)
   Genes: gho:AL542_04110

15. 4-Hydroxy-2-Oxopentanoate Pyruvate-Lyase (Acetaldehyde-Forming), EC 4.1.3.39
   Pyruvate + Acetaldehyde <-> 4-Hydroxy-2-oxovalerate  (cytosol)
   Genes: gho:AL542_05035

16. Phenylpropanoate:NAD+ delta2-oxidoreductase, EC 1.3.1.31
   (E)-Cinnamate + NADH + H+ <-> Phenylpropanoate + NAD  (cytosol)
   Genes: cdrk:B9W14_03570

17. Phenylpyruvate Dioxygenase, EC 1.13.11.27
   O2 + Phenylpyruvate -> 2-Hydroxyphenylacetate + CO2  (cytosol)
   Genes: gho:AL542_00430

Subsystem: Phenylalanine metabolism